AGORA2 Campylobacter coli 1909: Phenylalanine metabolism
Organism: Campylobacter coli 1909
11 reactions and 14 genes.

- D-Erythrose 4-phosphate + H2O + Phosphoenolpyruvate → 2-Dehydro-3-deoxy-D-arabino-heptonate 7-phosphate + phosphate in the cytosol. 3-deoxy-D-arabino-heptulosonate 7-phosphate synthetase (EC 4.1.2.15), encoded by unknown genes and CCO55_RS08125.
- 2-Dehydro-3-deoxy-D-arabino-heptonate 7-phosphate → 3-Dehydroquinate + phosphate in the cytosol. 3-dehydroquinate synthase (EC 4.2.3.4), encoded by WP_002779005.1 or CCO55_RS00405.
- 3-Dehydroquinate → 3-Dehydroshikimate + H2O in the cytosol. 3-dehydroquinate dehydratase, irreversible (EC 4.2.1.10), encoded by CCO55_RS07820 or aroQ [WP_002778762.1].
- 3-Dehydroshikimate + H+ + NADPH ⇌ NADP+ + Shikimate in the cytosol. shikimate dehydrogenase (EC 1.1.1.25), encoded by CCO55_RS06340 or WP_002783127.1.
- ATP + Shikimate → ADP + H+ + Shikimate 5-phosphate in the cytosol. shikimate kinase (EC 2.7.1.71), encoded by 887295.3.1275_1.peg.
- Phosphoenolpyruvate + Shikimate 5-phosphate ⇌ 5-O-(1-Carboxyvinyl)-3-phosphoshikimate + phosphate in the cytosol. 3-phosphoshikimate 1-carboxyvinyltransferase (EC 2.5.1.19), encoded by 887295.3.8_6.peg.
- 5-O-(1-Carboxyvinyl)-3-phosphoshikimate → chorismate + phosphate in the cytosol. chorismate synthase (EC 4.2.3.5), encoded by 887295.3.489_9.peg.
- chorismate → Prephenate in the cytosol. chorismate mutase (EC 5.4.99.5), encoded by 887295.3.1395_10_13.peg.
- L-Arogenate + Oxaloacetate ⇌ L-aspartate + Prephenate in the cytosol. L-arogenate:2-oxoglutarate aminotransferase (EC 2.6.1.57), encoded by 887295.3.1006_21.peg or 887295.3.109_21.peg or 887295.3.1396_17_20.peg or 887295.3.1396_17_20.peg.
- H+ + Prephenate → CO2 + H2O + keto-phenylpyruvate in the cytosol. prephenate dehydratase (EC 4.2.1.51), encoded by 887295.3.1395_10_13.peg.
- 2-Oxoglutarate + L-phenylalanine ⇌ L-glutamate + keto-phenylpyruvate in the cytosol. Phenylalanine Transaminase (EC 2.6.1.1, 2.6.1.42, 2.6.1.5, 2.6.1.57, 2.6.1.58, 2.6.1.9), encoded by 887295.3.1006_21.peg or 887295.3.109_21.peg or 887295.3.1396_17_20.peg or 887295.3.1396_17_20.peg.